One subsystem of AAA028E20_SEED_model (celawson87/reverseEcology), a genome-scale metabolic model of an organism or community that the file does not name: 6 reactions and 6 genes.
The model file names no subsystems; reactions are grouped by the subsystem or pathway that their identifiers have in BiGG, VMH, KEGG or MetaCyc, so a group may be only a fragment of its pathway.

- H2O + 4-(Phosphonooxy)-threonine -> 4-Hydroxy-L-threonine + H+ + Phosphate in the cytosol_0. O-Phospho-4-hydroxy-L-threonine phospho-lyase (adding water) (EC 4.2.3.1), encoded by kb|g.261690.CDS.130.
- H2O + Pyridoxamine phosphate + O2 -> Pyridoxal phosphate + NH3 + H2O2 in the cytosol_0. Pyridoxamine-5'-phosphate:oxygen oxidoreductase (deaminating) (EC 1.4.3.5), encoded by kb|g.261690.CDS.832 or kb|g.261690.CDS.491.
- D-Ribulose5-phosphate + Glyceraldehyde3-phosphate + L-Glutamine -> 2 H+ + Pyridoxal phosphate + Phosphate + 3 H2O + L-Glutamate in the cytosol_0. rxn05144, encoded by kb|g.261690.CDS.326 or kb|g.261690.CDS.325.
- 4-(Phosphonooxy)-threonine + 2-Oxoglutarate <-> 2-Oxo-3-hydroxy-4-phosphobutanoate + L-Glutamate in the cytosol_0. O-Phospho-4-hydroxy-L-threonine:2-oxoglutarate aminotransferase (EC 2.6.1.52), encoded by kb|g.261690.CDS.833.
- O2 + Pyridoxine phosphate -> Pyridoxal phosphate + H2O2 in the cytosol_0. Pyridoxine 5-phosphate:oxygen oxidoreductase (deaminating) (EC 1.4.3.5), encoded by kb|g.261690.CDS.832 or kb|g.261690.CDS.491.
- H+ + 2-Amino-3-oxo-4-phosphonooxybutyrate -> CO2 + 3-Amino-2-oxopropyl phosphate in the cytosol_0. rxn05116, encoded by unknown gene.

Subsystem: Vitamin B6 metabolism